One subsystem of AGORA2 Escherichia coli 75, a genome-scale metabolic model of Escherichia coli 75, version 2.01: 8 reactions and 18 genes.

1. Aminobutyraldehyde Dehydrogenase, EC 1.2.1.-, 1.2.1.19, 1.2.1.3
   4-Aminobutanal + H2O + NAD+ → 4-Aminobutanoate + 2 H+ + NADH  (cytosol)
   Genes: (WP_000153502.1 or WP_000138633.1 or WP_001075725.1 or WP_000183980.1) or EC75_RS08360 or (WP_000799945.1 or EC75_RS08790) or EC75_RS08220

2. 4-Aminobutyraldehyde:nad[c]+ oxidoreductase, EC 1.2.1.3
   4-Aminobutanal + H2O + NADP+ ⇌ 4-Aminobutanoate + 2 H+ + NADPH  (cytosol)
   Genes: WP_001075725.1 or WP_000183980.1 or WP_000138633.1 or WP_000153502.1

3. Aspartate 1-Decarboxylase, EC 4.1.1.11, 4.1.1.15
   L-aspartate + H+ → beta-alanine + CO2  (cytosol)
   Genes: 752788.3.300.peg

4. beta-Alanyl-N(pai)-methyl-L-histidine hydrolase
   Anserine + H2O ⇌ 3-Methylhistidine + beta-alanine  (cytosol)
   Genes: WP_000444561.1

5. N-(D-1-carboxyethyl)-beta-alanine:NAD+ oxidoreductase(beta-alanine-forming)
   beta-Alanopine + H2O + NAD+ ⇌ beta-alanine + H+ + NADH + Pyruvate  (cytosol)
   Genes: EC75_RS20455 or WP_000624375.1 or EC75_RS19685

6. N-Acetyl-beta-alanine amidohydrolase
   H2O + N-Acetyl-beta-alanine ⇌ Acetate + beta-alanine  (cytosol)
   Genes: EC75_RS04830 or WP_001326623.1 or WP_000271153.1

7. beta-Alanyl-CoA cmmonia-lyase
   beta-Alanyl-CoA ⇌ H+ + Ammonium + acryloyl-CoA(4-)  (cytosol)
   Genes: EC75_RS18760 or WP_001230087.1

8. Beta-Aminopropion Aldehyde:NAD+ Oxidoreductase
   beta-Aminopropion aldehyde + H2O + NAD+ → beta-alanine + 2 H+ + NADH  (cytosol)
   Genes: (WP_001075725.1 or WP_000183980.1 or WP_000138633.1 or WP_000153502.1) or EC75_RS08220

Genes: WP_000153502.1, WP_000138633.1, WP_001075725.1, WP_000183980.1, EC75_RS08360, WP_000799945.1, EC75_RS08790, EC75_RS08220, 752788.3.300.peg, EC75_RS18760, WP_001230087.1, WP_000444561.1, EC75_RS20455, WP_000624375.1, EC75_RS19685, EC75_RS04830, WP_001326623.1, WP_000271153.1

Subsystem: Beta-alanine metabolism